Path2Models BMID000000142295: beta-Alanine metabolism
Organism: Helicobacter cetorum (strain ATCC BAA-429 / MIT 00-7128)
3 reactions and 3 genes.
The model assigns no subsystems; reactions are grouped by the KEGG pathway of their KEGG reaction, so a group may be only a fragment of its pathway. Arrows are two-way because the pipeline did not curate directions.

1. S-adenosylmethioninamine:spermidine 3-aminopropyltransferase, EC 2.5.1.16, 2.5.1.22
   H(+) + 5'-S-methyl-5'-thioadenosine + spermine(4+) <=> spermidine(3+) + S-adenosylmethioninaminium  (intracellular)
   Genes: HCW_07230

2. (R)-Pantoate:beta-alanine ligase (AMP-forming), EC 6.3.2.1
   H(+) + diphosphate(3-) + AMP + (R)-pantothenate <=> beta-alanine zwitterion + ATP + (R)-pantoate  (intracellular)
   Genes: HCW_00030

3. L-aspartate 1-carboxy-lyase (beta-alanine-forming), EC 4.1.1.11, 4.1.1.15
   H(+) + L-aspartate(1-) <=> CO(2) + beta-alanine zwitterion  (intracellular)
   Genes: HCW_00205